One subsystem of MEint14260 (celawson87/reverseEcology), a genome-scale metabolic model of an organism or community that the file does not name: 4 reactions and 5 genes.
The model file names no subsystems; reactions are grouped by the subsystem or pathway that their identifiers have in BiGG, VMH, KEGG or MetaCyc, so a group may be only a fragment of its pathway.

1. D-Glucono-1,5-lactone lactonohydrolase, EC 3.1.1.17
   H2O + Gluconolactone → H+ + GLCN  (cytosol)
   Genes: MEint14260_CDS_2954

2. ATP:D-ribose-5-phosphate pyrophosphotransferase, EC 2.7.6.1
   ATP + ribose-5-phosphate ⇌ AMP + PRPP  (cytosol)
   Genes: MEint14260_CDS_2248

3. D-Ribose-5-phosphate ketol-isomerase, EC 5.3.1.6
   ribose-5-phosphate ⇌ D-Ribulose5-phosphate  (cytosol)
   Genes: MEint14260_CDS_1742 or MEint14260_CDS_2431

4. D-Ribulose-5-phosphate 3-epimerase, EC 5.1.3.1
   D-Ribulose5-phosphate ⇌ D-Xylulose5-phosphate  (cytosol)
   Genes: MEint14260_CDS_2492

Genes: MEint14260_CDS_2492, MEint14260_CDS_2954, MEint14260_CDS_2248, MEint14260_CDS_1742, MEint14260_CDS_2431

Subsystem: Pentose phosphate pathway